Drug metabolism in Homo sapiens (part 4 of 4)
Subsystem of Generic genome-scale metabolic model of Homo sapiens (QuantitativeBiology/ai-hackathon-humangem), a genome-scale metabolic model of Homo sapiens. It holds 572 reactions and 54 genes.

429. excretion of 4-beta-OH-gliclazide into bile
   ATP [cytosol] + H2O [cytosol] + 4-beta-OH-gliclazide [cytosol] => ADP [cytosol] + H+ [cytosol] + Pi [cytosol] + 4-beta-OH-gliclazide [extracellular]
   Evidence: PMID 1794262

430. excretion of 4-beta-OH-gliclazide into hepatic vein
   4-beta-OH-gliclazide [cytosol] <=> 4-beta-OH-gliclazide [extracellular]
   Evidence: PMID 8825191

431. oxidation of gliclazide to 4-beta-OH-gliclazide in hepatocytes
   H+ + NADPH + O2 + Gliclazide => H2O + NADP+ + 4-beta-OH-gliclazide  (endoplasmic reticulum)
   Evidence: PMID 18204476, 1794262, 17517049, 8825191, 3984386

432. 4BHGLZitr
   4-beta-OH-gliclazide [endoplasmic reticulum] <=> 4-beta-OH-gliclazide [cytosol]

433. efflux of 4-OH-midazolam-glucuronide into hepatic vein
   4-OH-midazolam-glucuronide [cytosol] <=> 4-OH-midazolam-glucuronide [extracellular]
   Evidence: PMID 18256203, 7199324

434. glucuronidation of 4-OH-midazolam in enterocytes, EC 2.4.1.17
   UDP-glucuronate + 4-OH-midazolam => H+ + UDP + 4-OH-midazolam-glucuronide  (endoplasmic reticulum)
   Genes: UGT2B4 or UGT2B7 or UGT1A4
   Evidence: PMID 8689807, 3196361, 8185679, 18256203, 17998299

435. 4HMDGLUCitr
   4-OH-midazolam-glucuronide [endoplasmic reticulum] <=> 4-OH-midazolam-glucuronide [cytosol]

436. oxidation of midazolam to 4-OH-midazolam in hepatocytes, EC 1.14.13.-, 1.14.14.1
   H+ + NADPH + O2 + Midazolam => H2O + NADP+ + 4-OH-midazolam  (endoplasmic reticulum)
   Genes: CYP3A5 or CYP3A4
   Evidence: PMID 8689807, 3196361, 8185679, 18256203, 17635335

437. 4OHMDZitr
   4-OH-midazolam [endoplasmic reticulum] <=> 4-OH-midazolam [cytosol]

438. efflux of 4-OH-midazolam into hepatic vein
   4-OH-midazolam [cytosol] <=> 4-OH-midazolam [extracellular]
   Evidence: PMID 18256203, 7199324

439. excretion of 6-alpha-OH-gliclazide into bile
   ATP [cytosol] + H2O [cytosol] + 6-alpha-OH-gliclazide [cytosol] => ADP [cytosol] + H+ [cytosol] + Pi [cytosol] + 6-alpha-OH-gliclazide [extracellular]
   Evidence: PMID 1794262

440. excretion of 6-alpha-OH-gliclazide into hepatic vein
   6-alpha-OH-gliclazide [cytosol] <=> 6-alpha-OH-gliclazide [extracellular]
   Evidence: PMID 8825191

441. oxidation of gliclazide to 6-alpha-OH-gliclazide in hepatocytes
   H+ + NADPH + O2 + Gliclazide => H2O + NADP+ + 6-alpha-OH-gliclazide  (endoplasmic reticulum)
   Evidence: PMID 18204476, 1794262, 17517049, 8825191, 3984386

442. 6AHGLZitr
   6-alpha-OH-gliclazide [endoplasmic reticulum] <=> 6-alpha-OH-gliclazide [cytosol]

443. excretion of 6-beta-OH-gliclazide into bile
   ATP [cytosol] + H2O [cytosol] + 6-beta-OH-gliclazide [cytosol] => ADP [cytosol] + H+ [cytosol] + Pi [cytosol] + 6-beta-OH-gliclazide [extracellular]
   Evidence: PMID 1794262

444. excretion of 6-beta-OH-gliclazide into hepatic vein
   6-beta-OH-gliclazide [cytosol] <=> 6-beta-OH-gliclazide [extracellular]
   Evidence: PMID 8825191

445. excretion of 6-beta-OH-gliclazide-glucuronide into bile
   ATP [cytosol] + H2O [cytosol] + 6-beta-OH-gliclazide-glucuronide [cytosol] => ADP [cytosol] + H+ [cytosol] + Pi [cytosol] + 6-beta-OH-gliclazide-glucuronide [extracellular]
   Evidence: PMID 1794262

446. excretion of 6-beta-OH-gliclazide-glucuronide into hepatic vein
   6-beta-OH-gliclazide-glucuronide [cytosol] <=> 6-beta-OH-gliclazide-glucuronide [extracellular]
   Evidence: PMID 8825191

447. glucuronidation of 6-beta-OH-gliclazide-glucuronide in hepatocytes
   UDP-glucuronate + 6-beta-OH-gliclazide => H+ + UDP + 6-beta-OH-gliclazide-glucuronide  (endoplasmic reticulum)
   Evidence: PMID 3984386

448. 6BHGLZGLCitr
   6-beta-OH-gliclazide-glucuronide [endoplasmic reticulum] <=> 6-beta-OH-gliclazide-glucuronide [cytosol]

449. oxidation of gliclazide to 6-beta-OH-gliclazide in hepatocytes, EC 1.14.13.-, 1.14.14.1
   H+ + NADPH + O2 + Gliclazide => H2O + NADP+ + 6-beta-OH-gliclazide  (endoplasmic reticulum)
   Genes: CYP2D6 or CYP2C9 or CYP2C8 or CYP2C19
   Evidence: PMID 18204476, 1794262, 17517049, 8825191, 3984386

450. 6BHGLZitr
   6-beta-OH-gliclazide [endoplasmic reticulum] <=> 6-beta-OH-gliclazide [cytosol]

451. excretion of 7-alpha-OH-gliclazide into bile
   ATP [cytosol] + H2O [cytosol] + 7-alpha-OH-gliclazide [cytosol] => ADP [cytosol] + H+ [cytosol] + Pi [cytosol] + 7-alpha-OH-gliclazide [extracellular]
   Evidence: PMID 1794262

452. excretion of 7-alpha-OH-gliclazide into hepatic vein
   7-alpha-OH-gliclazide [cytosol] <=> 7-alpha-OH-gliclazide [extracellular]
   Evidence: PMID 8825191

453. oxidation of gliclazide to 7-alpha-OH-gliclazide in hepatocytes
   H+ + NADPH + O2 + Gliclazide => H2O + NADP+ + 7-alpha-OH-gliclazide  (endoplasmic reticulum)
   Evidence: PMID 18204476, 1794262, 17517049, 8825191, 3984386

454. 7AHGLZitr
   7-alpha-OH-gliclazide [endoplasmic reticulum] <=> 7-alpha-OH-gliclazide [cytosol]

455. excretion of 7-beta-OH-gliclazide into bile
   ATP [cytosol] + H2O [cytosol] + 7-beta-OH-gliclazide [cytosol] => ADP [cytosol] + H+ [cytosol] + Pi [cytosol] + 7-beta-OH-gliclazide [extracellular]
   Evidence: PMID 1794262

456. excretion of 7-beta-OH-gliclazide into hepatic vein
   7-beta-OH-gliclazide [cytosol] <=> 7-beta-OH-gliclazide [extracellular]
   Evidence: PMID 8825191

457. excretion of 7-beta-OH-gliclazide-glucuronide into bile
   ATP [cytosol] + H2O [cytosol] + 7-beta-OH-gliclazide-glucuronide [cytosol] => ADP [cytosol] + H+ [cytosol] + Pi [cytosol] + 7-beta-OH-gliclazide-glucuronide [extracellular]
   Evidence: PMID 1794262

458. excretion of 7-beta-OH-gliclazide-glucuronide into hepatic vein
   7-beta-OH-gliclazide-glucuronide [cytosol] <=> 7-beta-OH-gliclazide-glucuronide [extracellular]
   Evidence: PMID 8825191

459. glucuronidation of 7-beta-OH-gliclazide-glucuronide in hepatocytes
   UDP-glucuronate + 7-beta-OH-gliclazide => H+ + UDP + 7-beta-OH-gliclazide-glucuronide  (endoplasmic reticulum)
   Evidence: PMID 3984386

460. 7BHGLZGLCitr
   7-beta-OH-gliclazide-glucuronide [endoplasmic reticulum] <=> 7-beta-OH-gliclazide-glucuronide [cytosol]

461. oxidation of gliclazide to 7-beta-OH-gliclazide in hepatocytes, EC 1.14.13.-, 1.14.14.1
   H+ + NADPH + O2 + Gliclazide => H2O + NADP+ + 7-beta-OH-gliclazide  (endoplasmic reticulum)
   Genes: CYP2C9 or CYP2C8 or CYP2C19
   Evidence: PMID 18204476, 1794262, 17517049, 8825191, 3984386

462. 7BHGLZitr
   7-beta-OH-gliclazide [endoplasmic reticulum] <=> 7-beta-OH-gliclazide [cytosol]

463. efflux of acetaminophen by P-gp from the enterocytes into lumen, EC 7.6.2.2
   ATP [cytosol] + H2O [cytosol] + acetaminophen/paracetamol [cytosol] => ADP [cytosol] + H+ [cytosol] + Pi [cytosol] + acetaminophen/paracetamol [extracellular]
   Genes: ABCB1
   Evidence: PMID 16930294, 20955690

464. uptake of acetaminophen by enterocytes
   acetaminophen/paracetamol [extracellular] <=> acetaminophen/paracetamol [cytosol]
   Evidence: PMID 8165189, 34689

465. ACMPitr
   acetaminophen/paracetamol [cytosol] <=> acetaminophen/paracetamol [endoplasmic reticulum]

466. glucuronidation of acetaminophen in hepatocytes, EC 2.4.1.17
   UDP-glucuronate + acetaminophen/paracetamol => H+ + UDP + Acetaminophen glucuronide  (endoplasmic reticulum)
   Genes: UGT1A6 or UGT1A9 or UGT1A1
   Evidence: PMID 11714888, 11215692

467. ACMPGLUitr
   Acetaminophen glucuronide [endoplasmic reticulum] <=> Acetaminophen glucuronide [cytosol]

468. efflux of acetaminophen-glucuronide-conjugate from enterocytes into portal blood
   ATP [cytosol] + H2O [cytosol] + Acetaminophen glucuronide [cytosol] => ADP [cytosol] + H+ [cytosol] + Pi [cytosol] + Acetaminophen glucuronide [extracellular]
   Genes: ABCC3
   Note: https://link.springer.com/chapter/10.1007/978-1-4419-0840-7_2

469. uptake of acetaminophen-glucuronide-conjugate by the hepatocytes
   ATP [cytosol] + H2O [cytosol] + Acetaminophen glucuronide [extracellular] => ADP [cytosol] + H+ [cytosol] + Pi [cytosol] + Acetaminophen glucuronide [cytosol]
   Genes: ABCC3
   Note: https://link.springer.com/chapter/10.1007/978-1-4419-0840-7_2

470. NAPQIhr
   H+ + NADPH + O2 + acetaminophen/paracetamol => 2 H2O + NADP+ + NAPQI  (endoplasmic reticulum)

471. TMACMPhr
   5 H+ + 6 NADPH + O2 + PAPS + SAM + NAPQI => 5 H2O + 6 NADP+ + PAP + SAH + thiomethyl-conjugate-acetaminophen  (endoplasmic reticulum)

472. glucuronidation of thiomethyl-acetaminophen conjugate in hepatocytes
   UDP-glucuronate + thiomethyl-conjugate-acetaminophen => H+ + UDP + glucuronide-thiomethyl-acetaminophen conjugate  (endoplasmic reticulum)
   Evidence: PMID 1026559

473. formation of thiomethyl-sulphoxide-conjugate of acetaminophen in hepatocytes
   H+ + NADPH + O2 + thiomethyl-conjugate-acetaminophen => H2O + NADP+ + thiomethyl-sulphoxide-conjugate-acetaminophen  (endoplasmic reticulum)
   Evidence: PMID 11215692

474. glucuronidation of thiomethyl-sulphoxide-conjugate of acetaminophen in hepatocytes
   UDP-glucuronate + thiomethyl-sulphoxide-conjugate-acetaminophen => H+ + UDP + thiomethyl-sulphoxide-acetaminophen-glucuronide  (endoplasmic reticulum)
   Evidence: PMID 1026559

475. THSACMPitr
   thiomethyl-sulphoxide-conjugate-acetaminophen [endoplasmic reticulum] <=> thiomethyl-sulphoxide-conjugate-acetaminophen [cytosol]

476. TMACMPitr
   thiomethyl-conjugate-acetaminophen [endoplasmic reticulum] <=> thiomethyl-conjugate-acetaminophen [cytosol]

477. uptake of acetaminophen by the hepatocytes
   ATP [cytosol] + H2O [cytosol] + acetaminophen/paracetamol [extracellular] => ADP [cytosol] + H+ [cytosol] + Pi [cytosol] + acetaminophen/paracetamol [cytosol]
   Genes: ABCC3
   Note: https://link.springer.com/chapter/10.1007/978-1-4419-0840-7_2

478. uptake of acetaminophen-glutathione-conjugate into the enterocytes
   acetaminophen-glutathione-conjugate [extracellular] <=> acetaminophen-glutathione-conjugate [cytosol]
   Evidence: PMID 533560

479. efflux of acetaminophen-glutathione-conjugate from enterocytes into portal blood
   ATP [cytosol] + H2O [cytosol] + acetaminophen-glutathione-conjugate [cytosol] => ADP [cytosol] + H+ [cytosol] + Pi [cytosol] + acetaminophen-glutathione-conjugate [extracellular]
   Genes: ABCC3
   Note: https://link.springer.com/chapter/10.1007/978-1-4419-0840-7_2

480. uptake of acetaminophen-glutathione-conjugate by the hepatocytes
   ATP [cytosol] + H2O [cytosol] + acetaminophen-glutathione-conjugate [extracellular] => ADP [cytosol] + H+ [cytosol] + Pi [cytosol] + acetaminophen-glutathione-conjugate [cytosol]
   Genes: ABCC3
   Note: https://link.springer.com/chapter/10.1007/978-1-4419-0840-7_2

481. ACMPGLUTitr
   acetaminophen-glutathione-conjugate [cytosol] <=> acetaminophen-glutathione-conjugate [endoplasmic reticulum]

482. ACMPGLUTTRsc
   2 H2O + acetaminophen-glutathione-conjugate => glutamate + glycine + cysteine-conjugate-acetaminophen  (endoplasmic reticulum)

483. GLYitr
   glycine [endoplasmic reticulum] <=> glycine [cytosol]

484. CYSACMPitr
   cysteine-conjugate-acetaminophen [endoplasmic reticulum] <=> cysteine-conjugate-acetaminophen [cytosol]

485. acetylation of cysteine-conjugate-acetaminophen in hepatocytes
   acetyl-CoA + cysteine-conjugate-acetaminophen => CoA + H+ + acetaminophen-mercapturate-conjugate/N-acetyl-cysteine-acetaminophen  (cytosol)
   Evidence: PMID 11215692

486. ATP binding cassette subfamily C
   ATP [cytosol] + H2O [cytosol] + acetaminophen-mercapturate-conjugate/N-acetyl-cysteine-acetaminophen [cytosol] => ADP [cytosol] + H+ [cytosol] + Pi [cytosol] + acetaminophen-mercapturate-conjugate/N-acetyl-cysteine-acetaminophen [extracellular]
   Genes: ABCC3
   Note: https://link.springer.com/chapter/10.1007/978-1-4419-0840-7_2

487. uptake of acetaminophen-mercapturate-conjugate by the hepatocytes
   ATP [cytosol] + H2O [cytosol] + acetaminophen-mercapturate-conjugate/N-acetyl-cysteine-acetaminophen [extracellular] => ADP [cytosol] + H+ [cytosol] + Pi [cytosol] + acetaminophen-mercapturate-conjugate/N-acetyl-cysteine-acetaminophen [cytosol]
   Genes: ABCC3
   Note: https://link.springer.com/chapter/10.1007/978-1-4419-0840-7_2

488. efflux of cysteine-conjugate-acetaminophen into hepatic vein
   ATP [cytosol] + H2O [cytosol] + cysteine-conjugate-acetaminophen [cytosol] => ADP [cytosol] + H+ [cytosol] + Pi [cytosol] + cysteine-conjugate-acetaminophen [extracellular]
   Evidence: PMID 1026559, 11215692

489. alternative pathway for formation of AM19 from AM1 in hepatocytes, EC 1.14.13.-, 1.14.14.1
   H+ + NADPH + O2 + AM1 (cyclosporine) => H2O + NADP+ + AM19 (cyclosporine)  (endoplasmic reticulum)
   Genes: CYP3A5 or CYP3A4
   Evidence: PMID 8595701

490. AM19CSitr
   AM19 (cyclosporine) [endoplasmic reticulum] <=> AM19 (cyclosporine) [cytosol]

491. efflux of AM19-cyclosporine into bile
   ATP [cytosol] + H2O [cytosol] + AM19 (cyclosporine) [cytosol] => ADP [cytosol] + H+ [cytosol] + Pi [cytosol] + AM19 (cyclosporine) [extracellular]
   Evidence: PMID 8361996, 8595701, 3276417, 1788988
   Note: https://link.springer.com/chapter/10.1007/978-1-4419-0840-7_2

492. efflux of AM19-cyclosporine into hepatic vein
   AM19 (cyclosporine) [cytosol] <=> AM19 (cyclosporine) [extracellular]
   Evidence: PMID 8361996, 8595701, 3276417, 1788988
   Note: https://link.springer.com/chapter/10.1007/978-1-4419-0840-7_2

493. oxidation of AM9 to AM19 (cyclosporine) in hepatocytes
   H+ + NADPH + O2 + AM9 (cyclosporine) => H2O + NADP+ + AM19 (cyclosporine)  (endoplasmic reticulum)
   Evidence: PMID 8361996, 2568911, 10503812

494. demethylation of AM1A to AM1A4N in hepatocytes
   H+ + SAH + AM1A (cyclosporine) => SAM + AM1A4N (cyclosporine)  (cytosol)
   Evidence: PMID 8361996, 2568911, 10503812

495. efflux of AM1A4N-cyclosporine into bile
   ATP [cytosol] + H2O [cytosol] + AM1A4N (cyclosporine) [cytosol] => ADP [cytosol] + H+ [cytosol] + Pi [cytosol] + AM1A4N (cyclosporine) [extracellular]
   Evidence: PMID 1788988, 8361996, 8595701, 3276417
   Note: https://link.springer.com/chapter/10.1007/978-1-4419-0840-7_2

496. oxidation of AM1c to AM1Ac in hepatocytes (alternative mechanism)
   O2 + AM1c (cyclosporine) => H+ + H2O + AM1Ac (cyclosporine)  (endoplasmic reticulum)
   Evidence: PMID 8595701, 8361996

497. formation of AM1A-cyclosporine in hepatocytes
   NADPH + O2 + AM1AL (cyclosporine) => H2O + NADP+ + AM1A (cyclosporine)  (endoplasmic reticulum)
   Evidence: PMID 8361996, 2568911, 10503812

498. AM1ACSitr
   AM1A (cyclosporine) [endoplasmic reticulum] <=> AM1A (cyclosporine) [cytosol]

499. efflux of AM1A-cyclosporine into bile
   ATP [cytosol] + H2O [cytosol] + AM1A (cyclosporine) [cytosol] => ADP [cytosol] + H+ [cytosol] + Pi [cytosol] + AM1A (cyclosporine) [extracellular]
   Evidence: PMID 8361996, 8595701, 3276417, 1788988
   Note: https://link.springer.com/chapter/10.1007/978-1-4419-0840-7_2

500. efflux of AM1A (cyclosporine) into portal blood
   AM1A (cyclosporine) [cytosol] <=> AM1A (cyclosporine) [extracellular]
   Evidence: PMID 8849485, 1389941, 8361996, 8595701

501. formation of AM1AL-cyclosporine in hepatocytes
   NADP+ + AM1 (cyclosporine) => H+ + NADPH + AM1AL (cyclosporine)  (cytosol)
   Evidence: PMID 8361996, 2568911, 10503812

502. efflux of AM1AL-cyclosporine into bile
   ATP [cytosol] + H2O [cytosol] + AM1AL (cyclosporine) [cytosol] => ADP [cytosol] + H+ [cytosol] + Pi [cytosol] + AM1AL (cyclosporine) [extracellular]
   Evidence: PMID 1788988, 8361996, 8595701, 3276417
   Note: https://link.springer.com/chapter/10.1007/978-1-4419-0840-7_2

503. efflux of AM1AL (cyclosporine) into portal blood
   AM1AL (cyclosporine) [cytosol] <=> AM1AL (cyclosporine) [extracellular]
   Evidence: PMID 8849485, 1389941, 8361996, 8595701

504. AM1ALCSitr
   AM1AL (cyclosporine) [cytosol] <=> AM1AL (cyclosporine) [endoplasmic reticulum]

505. demethylation of AM1c9 to AM1c4N9 in hepatocytes (alternative mechanism)
   H+ + SAH + AM1c9 (cyclosporine) => SAM + AM1c4N9 (cyclosporine)  (cytosol)
   Evidence: PMID 8595701, 8361996

506. efflux of AM1c4N9-cyclosporine into bile
   ATP [cytosol] + H2O [cytosol] + AM1c4N9 (cyclosporine) [cytosol] => ADP [cytosol] + H+ [cytosol] + Pi [cytosol] + AM1c4N9 (cyclosporine) [extracellular]
   Evidence: PMID 1788988, 8361996, 8595701, 3276417
   Note: https://link.springer.com/chapter/10.1007/978-1-4419-0840-7_2

507. oxidation of AM1c to AM1c9 in hepatocytes (alternative mechanism)
   H+ + NADPH + O2 + AM1c (cyclosporine) => H2O + NADP+ + AM1c9 (cyclosporine)  (endoplasmic reticulum)
   Evidence: PMID 8595701, 8361996

508. AM1C9CSitr
   AM1c9 (cyclosporine) [endoplasmic reticulum] <=> AM1c9 (cyclosporine) [cytosol]

509. efflux of AM1c9-cyclosporine into bile
   ATP [cytosol] + H2O [cytosol] + AM1c9 (cyclosporine) [cytosol] => ADP [cytosol] + H+ [cytosol] + Pi [cytosol] + AM1c9 (cyclosporine) [extracellular]
   Evidence: PMID 8361996, 8595701, 3276417, 1788988
   Note: https://link.springer.com/chapter/10.1007/978-1-4419-0840-7_2

510. efflux of AM1c9-cyclosporine into hepatic vein
   AM1c9 (cyclosporine) [cytosol] <=> AM1c9 (cyclosporine) [extracellular]
   Evidence: PMID 8361996, 8595701, 3276417, 1788988
   Note: https://link.springer.com/chapter/10.1007/978-1-4419-0840-7_2

511. oxidation of cyclosporine to AM1c in hepatocytes
   H+ + NADPH + O2 + cyclosporine => H2O + NADP+ + AM1c (cyclosporine)  (endoplasmic reticulum)
   Evidence: PMID 8361996, 2568911, 10503812

512. glucuronidation of AM1c in hepatocytes
   UDP-glucuronate + AM1c (cyclosporine) => H+ + UDP + AM1c-glucuronide (cyclosporine)  (endoplasmic reticulum)
   Evidence: PMID 8361996

513. AM1CCSitr
   AM1c (cyclosporine) [endoplasmic reticulum] <=> AM1c (cyclosporine) [cytosol]

514. efflux of AM1c-cyclosporine into bile
   ATP [cytosol] + H2O [cytosol] + AM1c (cyclosporine) [cytosol] => ADP [cytosol] + H+ [cytosol] + Pi [cytosol] + AM1c (cyclosporine) [extracellular]
   Evidence: PMID 8361996, 8595701, 3276417, 1788988
   Note: https://link.springer.com/chapter/10.1007/978-1-4419-0840-7_2

515. efflux of AM1c-cyclosporine into hepatic vein
   AM1c (cyclosporine) [cytosol] <=> AM1c (cyclosporine) [extracellular]
   Evidence: PMID 8361996, 8595701, 3276417, 1788988
   Note: https://link.springer.com/chapter/10.1007/978-1-4419-0840-7_2

516. oxidation of cyclosporine to AM1 in hepatocytes, EC 1.14.13.-, 1.14.14.1
   H+ + NADPH + O2 + cyclosporine => H2O + NADP+ + AM1 (cyclosporine)  (endoplasmic reticulum)
   Genes: CYP3A5 or CYP3A4
   Evidence: PMID 8361996, 2568911, 10503812

517. AM1CSAitr
   AM1 (cyclosporine) [endoplasmic reticulum] <=> AM1 (cyclosporine) [cytosol]

518. efflux of AM1 (cyclosporine) into portal blood
   AM1 (cyclosporine) [cytosol] <=> AM1 (cyclosporine) [extracellular]
   Evidence: PMID 8849485, 1389941, 8361996, 8595701

519. efflux of AM1-cyclosporine into bile
   ATP [cytosol] + H2O [cytosol] + AM1 (cyclosporine) [cytosol] => ADP [cytosol] + H+ [cytosol] + Pi [cytosol] + AM1 (cyclosporine) [extracellular]
   Evidence: PMID 8361996, 8595701, 3276417, 1788988
   Note: https://link.springer.com/chapter/10.1007/978-1-4419-0840-7_2

520. demethylation of AM9 to AM4N9 in hepatocytes
   H+ + SAH + AM9 (cyclosporine) => SAM + AM4N9 (cyclosporine)  (cytosol)
   Evidence: PMID 8361996, 2568911, 10503812

521. efflux of AM4N9-cyclosporine into hepatic vein
   AM4N9 (cyclosporine) [cytosol] <=> AM4N9 (cyclosporine) [extracellular]
   Evidence: PMID 8361996, 8595701, 3276417, 1788988
   Note: https://link.springer.com/chapter/10.1007/978-1-4419-0840-7_2

522. efflux of AM4N9-cyclosporine into bile
   ATP [cytosol] + H2O [cytosol] + AM4N9 (cyclosporine) [cytosol] => ADP [cytosol] + H+ [cytosol] + Pi [cytosol] + AM4N9 (cyclosporine) [extracellular]
   Evidence: PMID 8361996, 8595701, 3276417, 1788988
   Note: https://link.springer.com/chapter/10.1007/978-1-4419-0840-7_2

523. AM4N9CSitr
   AM4N9 (cyclosporine) [endoplasmic reticulum] <=> AM4N9 (cyclosporine) [cytosol]

524. oxidation of AM4N to AM4N9 in hepatocytes
   H+ + NADPH + O2 + AM4N (cyclosporine) => H2O + NADP+ + AM4N9 (cyclosporine)  (endoplasmic reticulum)
   Evidence: PMID 8361996, 2568911, 10503812

525. demethylation of cyclosporine to AM4N in hepatocytes
   H+ + SAH + cyclosporine => SAM + AM4N (cyclosporine)  (cytosol)
   Evidence: PMID 8361996, 2568911, 10503812

526. efflux of AM4N-cyclosporine into bile
   ATP [cytosol] + H2O [cytosol] + AM4N (cyclosporine) [cytosol] => ADP [cytosol] + H+ [cytosol] + Pi [cytosol] + AM4N (cyclosporine) [extracellular]
   Evidence: PMID 8361996, 8595701, 3276417, 1788988
   Note: https://link.springer.com/chapter/10.1007/978-1-4419-0840-7_2

527. efflux of AM4N (cyclosporine) into portal blood
   AM4N (cyclosporine) [cytosol] <=> AM4N (cyclosporine) [extracellular]
   Evidence: PMID 8849485, 1389941, 8361996, 8595701

528. AM4NCSitr
   AM4N (cyclosporine) [cytosol] <=> AM4N (cyclosporine) [endoplasmic reticulum]

529. oxidation of cyclosporine to AM9 in hepatocytes, EC 1.14.13.-, 1.14.14.1
   H+ + NADPH + O2 + cyclosporine => H2O + NADP+ + AM9 (cyclosporine)  (endoplasmic reticulum)
   Genes: CYP3A5 or CYP3A4
   Evidence: PMID 8361996, 2568911, 10503812

530. AM9CSAitr
   AM9 (cyclosporine) [endoplasmic reticulum] <=> AM9 (cyclosporine) [cytosol]

531. efflux of AM9-cyclosporine into bile
   ATP [cytosol] + H2O [cytosol] + AM9 (cyclosporine) [cytosol] => ADP [cytosol] + H+ [cytosol] + Pi [cytosol] + AM9 (cyclosporine) [extracellular]
   Evidence: PMID 8361996, 8595701, 3276417, 1788988
   Note: https://link.springer.com/chapter/10.1007/978-1-4419-0840-7_2

532. efflux of AM9 (cyclosporine) into portal blood
   AM9 (cyclosporine) [cytosol] <=> AM9 (cyclosporine) [extracellular]
   Evidence: PMID 8849485, 1389941, 8361996, 8595701

533. excretion of carboxy-gliclazide into bile
   ATP [cytosol] + H2O [cytosol] + carboxy-gliclazide [cytosol] => ADP [cytosol] + H+ [cytosol] + Pi [cytosol] + carboxy-gliclazide [extracellular]
   Evidence: PMID 1794262

534. excretion of carboxy-gliclazide into hepatic vein
   carboxy-gliclazide [cytosol] <=> carboxy-gliclazide [extracellular]
   Evidence: PMID 8825191

535. oxidation of methyl-hydroxy-gliclazide to carboxy-gliclazide in hepatocytes
   O2 + Methyl-hydroxy-gliclazide => H+ + H2O + carboxy-gliclazide  (endoplasmic reticulum)
   Evidence: PMID 18204476, 1794262, 17517049, 8825191, 3984386

536. CRGLZitr
   carboxy-gliclazide [endoplasmic reticulum] <=> carboxy-gliclazide [cytosol]

537. uptake of cyclosporine by the enterocytes
   cyclosporine [extracellular] <=> cyclosporine [cytosol]
   Evidence: PMID 1540489

538. efflux of cyclosporine by P-gp from the enterocytes into lumen, EC 7.6.2.2
   ATP [cytosol] + H2O [cytosol] + cyclosporine [cytosol] => ADP [cytosol] + H+ [cytosol] + Pi [cytosol] + cyclosporine [extracellular]
   Genes: ABCB1
   Evidence: PMID 20103563

539. CSAitr
   cyclosporine [cytosol] <=> cyclosporine [endoplasmic reticulum]

540. excretion of dehydro-gliclazide into bile
   ATP [cytosol] + H2O [cytosol] + dehydro-gliclazide [cytosol] => ADP [cytosol] + H+ [cytosol] + Pi [cytosol] + dehydro-gliclazide [extracellular]
   Evidence: PMID 1794262

541. excretion of dehydro-gliclazide into hepatic vein
   dehydro-gliclazide [cytosol] <=> dehydro-gliclazide [extracellular]
   Evidence: PMID 8825191

542. dehydrogenation of gliclazide to dehydro-gliclazide in hepatocytes
   NADP+ + Gliclazide => H+ + NADPH + dehydro-gliclazide  (cytosol)
   Evidence: PMID 8825191

543. formation of epoxy derivative of tacrolimus in hepatocytes
   3 H+ + O2 + 3 SAH + Tacrolimus => 3 SAM + 31-O-Desmethyl,19-Hydroxy,37, 39-Epoxy-tacrolimus  (endoplasmic reticulum)
   Evidence: PMID 12190331, 7536652, 17965516, 16501005

544. excretion of gliclazide into bile
   ATP [cytosol] + H2O [cytosol] + Gliclazide [cytosol] => ADP [cytosol] + H+ [cytosol] + Pi [cytosol] + Gliclazide [extracellular]
   Evidence: PMID 1794262

545. uptake of gliclazide into enterocytes
   Gliclazide [extracellular] <=> Gliclazide [cytosol]
   Evidence: PMID 18844675, 1794262

546. GLZitr
   Gliclazide [cytosol] <=> Gliclazide [endoplasmic reticulum]

547. oxidation of gliclazide to methyl-hydroxy-gliclazide in hepatocytes, EC 1.14.13.-, 1.14.14.1
   H+ + NADPH + O2 + Gliclazide => H2O + NADP+ + Methyl-hydroxy-gliclazide  (endoplasmic reticulum)
   Genes: CYP2C18 or CYP2C9 or CYP2C19
   Evidence: PMID 18204476, 1794262, 17517049, 8825191, 3984386

548. MHGLZitr
   Methyl-hydroxy-gliclazide [endoplasmic reticulum] <=> Methyl-hydroxy-gliclazide [cytosol]

549. excretion of Methyl-hydroxy-gliclazide into bile
   ATP [cytosol] + H2O [cytosol] + Methyl-hydroxy-gliclazide [cytosol] => ADP [cytosol] + H+ [cytosol] + Pi [cytosol] + Methyl-hydroxy-gliclazide [extracellular]
   Evidence: PMID 1794262

550. excretion of Methyl-hydroxy-gliclazide into hepatic vein
   Methyl-hydroxy-gliclazide [cytosol] <=> Methyl-hydroxy-gliclazide [extracellular]
   Evidence: PMID 8825191

551. reconversion of open acid form to lactone form of lovastatin
   ATP + lovastatin-hydroxyacid form => AMP + PPi + lovastatin lactone form  (cytosol)
   Evidence: PMID 11560866, 7905377, 11950779

552. conversion of pro-durg lovastatin to active hydroxyacid form in hepatocytes, EC 3.1.1.2
   H2O + lovastatin lactone form => H+ + lovastatin-hydroxyacid form  (cytosol)
   Genes: PON3
   Evidence: PMID 9929499, 15772423, 1929403

553. efflux of lovastatin acid by P-gp from the enterocytes into lumen, EC 7.6.2.2
   ATP [cytosol] + H2O [cytosol] + lovastatin-hydroxyacid form [cytosol] => ADP [cytosol] + H+ [cytosol] + Pi [cytosol] + lovastatin-hydroxyacid form [extracellular]
   Genes: ABCB1
   Evidence: PMID 20103563

554. LVSTACIDitr
   lovastatin-hydroxyacid form [cytosol] <=> lovastatin-hydroxyacid form [endoplasmic reticulum]

555. cytochrome P450, EC 1.14.13.-, 1.14.14.1
   H+ + NADPH + O2 + lovastatin-hydroxyacid form => H2O + NADP+ + 6'-beta-hydroxy-lovastatin-acid form  (endoplasmic reticulum)
   Genes: CYP3A5 or CYP2C8 or CYP3A4
   Evidence: PMID 15998357

556. cytochrome P450, EC 1.14.13.-, 1.14.14.1
   H+ + NADPH + O2 + lovastatin-hydroxyacid form => 2 H2O + NADP+ + 6'-exomethylene-lovastatin-acid form  (endoplasmic reticulum)
   Genes: CYP3A5 or CYP2C8 or CYP3A4
   Evidence: PMID 15998357

557. efflux of lovastatin lactone by P-gp from the enterocytes into lumen, EC 7.6.2.2
   ATP [cytosol] + H2O [cytosol] + lovastatin lactone form [cytosol] => ADP [cytosol] + H+ [cytosol] + Pi [cytosol] + lovastatin lactone form [extracellular]
   Genes: ABCB1
   Evidence: PMID 20103563

558. uptake of lovastatin by enterocytes
   lovastatin lactone form [extracellular] <=> lovastatin lactone form [cytosol]
   Evidence: PMID 16714062

559. LVSTitr
   lovastatin lactone form [cytosol] <=> lovastatin lactone form [endoplasmic reticulum]

560. oxidation of lovastatin to 3-hydroxy-lovastatin in hepatocytes, EC 1.14.13.-, 1.14.14.1
   H+ + NADPH + O2 + lovastatin lactone form => H2O + NADP+ + 3''-hydroxy-lovastatin lactone form  (endoplasmic reticulum)
   Genes: CYP3A5 or CYP2C8 or CYP3A4
   Evidence: PMID 1929403, 15998357, 11029845

561. 3HLVSTitr
   3''-hydroxy-lovastatin lactone form [endoplasmic reticulum] <=> 3''-hydroxy-lovastatin lactone form [cytosol]

562. oxidation of lovastatin to 6-beta-hydroxy-lovastatin in hepatocytes, EC 1.14.13.-, 1.14.14.1
   H+ + NADPH + O2 + lovastatin lactone form => H2O + NADP+ + 6'-beta-hydroxy-lovastatin lactone form  (endoplasmic reticulum)
   Genes: CYP3A5 or CYP2C8 or CYP3A4
   Evidence: PMID 1929403, 15998357, 11029845

563. oxidation of lovastatin to 6-exomethylene-lovastatin in hepatocytes, EC 1.14.13.-, 1.14.14.1
   H+ + NADPH + O2 + lovastatin lactone form => 2 H2O + NADP+ + 6'-exomethylene-lovastatin lactone form  (endoplasmic reticulum)
   Genes: CYP3A5 or CYP2C8 or CYP3A4
   Evidence: PMID 1929403, 15998357, 11029845

564. efflux of midazolam-glucuronide into hepatic vein
   Midazolam-glucuronide [cytosol] <=> Midazolam-glucuronide [extracellular]
   Evidence: PMID 18256203, 7199324

565. uptake of midazolam by enterocytes
   Midazolam [extracellular] <=> Midazolam [cytosol]
   Evidence: PMID 17498391

566. efflux of midazolam by P-gp from the enterocytes into lumen, EC 7.6.2.2
   ATP [cytosol] + H2O [cytosol] + Midazolam [cytosol] => ADP [cytosol] + H+ [cytosol] + Pi [cytosol] + Midazolam [extracellular]
   Genes: ABCB1
   Evidence: PMID 12751631

567. MDZitr
   Midazolam [cytosol] <=> Midazolam [endoplasmic reticulum]

568. MDZGLChr
   UDP-glucuronate + Midazolam => UDP + Midazolam-glucuronide  (endoplasmic reticulum)

569. MDZGLCitr
   Midazolam-glucuronide [endoplasmic reticulum] <=> Midazolam-glucuronide [cytosol]

570. uptake of tacrolimus by enterocytes
   Tacrolimus [extracellular] <=> Tacrolimus [cytosol]
   Evidence: PMID 12676880

571. efflux of tacrolimus into intestinal lumen by P-gp
   ATP [cytosol] + H2O [cytosol] + Tacrolimus [cytosol] => ADP [cytosol] + H+ [cytosol] + Pi [cytosol] + Tacrolimus [extracellular]
   Genes: ABCB1
   Note: https://link.springer.com/chapter/10.1007/978-1-4419-0840-7_2

572. TACRitr
   Tacrolimus [cytosol] <=> Tacrolimus [endoplasmic reticulum]